Riboflavin metabolism in Gardnerella vaginalis JCP8151B
Subsystem of 1261068.4 (emmamglass/bacterialvaginosis_interactions), a genome-scale metabolic model of Gardnerella vaginalis JCP8151B. It holds 5 reactions and 4 genes.
The model file names no subsystems; reactions are grouped by the subsystem or pathway that their identifiers have in BiGG, VMH, KEGG or MetaCyc, so a group may be only a fragment of its pathway.
Identifiers like clt:CM240_0372 are KEGG genes, often of other species, which seem to stand in for this genome's matching genes.

1. 5-amino-6-(5-phosphoribitylamino)uracil phosphatase (rxn31834_c), EC 3.1.3.-, 3.1.3.104
   5-Amino-6--5-phosphoribitylaminouracil + H2O => 4--1-D-Ribitylamino-5-aminouracil + Phosphate  (cytosol)
   Genes: clt:CM240_0372

2. FAD nucleotidohydrolase (rxn00121_c), EC 3.6.1.18, 3.6.1.9
   FAD + H2O => FMN + AMP + 2 H+  (cytosol)

3. ATP:riboflavin 5'-phosphotransferase (rxn32424_c), EC 2.7.1.26
   Riboflavin + ATP <=> FMN + ADP  (cytosol)
   Genes: sbr:SY1_23010 or gvg:HMPREF0421_20346 or pra:PALO_10240

4. ATP:FMN adenylyltransferase (rxn33129_c), EC 2.7.7.2
   ATP + FMN => FAD + PPi  (cytosol)
   Genes: sbr:SY1_23010 or gvg:HMPREF0421_20346

5. Fmn Hydrolase (rxn38689_c), EC 3.1.3.-, 3.1.3.102, 3.1.3.2
   H2O + FMN => Phosphate + H+ + Riboflavin  (cytosol)
   Genes: pra:PALO_10240

Genes: sbr:SY1_23010, gvg:HMPREF0421_20346, pra:PALO_10240, clt:CM240_0372